iAC560modified (desmondlun/MOST): *Fructose and mannose metabolism
Organism: Leishmania major strain Friedlin
7 reactions and 9 genes.

- GTP + H + D Mannose 1 phosphate -> GDP D mannose + Diphosphate in the cytosol. mannose-1-phosphate guanylyltransferase (EC 2.7.7.13), encoded by LmjF23.0110.
- D Mannose 1 phosphate <-> D Mannose 6 phosphate in the cytosol. phosphomannomutase (EC 5.4.2.8), encoded by LmjF36.1960.
- D Mannose 6 phosphate <-> D Fructose 6 phosphate in the cytosol. mannose-6-phosphate isomerase (EC 5.3.1.8), encoded by LmjF32.1580.
- ATP + D Fructose 6 phosphate -> ADP + D Fructose 2 6 bisphosphate + H in the cytosol. 6-phosphofructo-2-kinase (EC 2.7.1.105), encoded by LmjF26.0310 or LmjF03.0800.
- D Fructose 2 6 bisphosphate + H2O -> D Fructose 6 phosphate + Phosphate in the cytosol. Fructose-2,6-bisphosphate 2-phosphatase (EC 3.1.3.46), encoded by LmjF07.0760 or LmjF36.0150.
- D Mannose 1 phosphate <-> D Mannose 6 phosphate in the glycosome. phosphomannomutase (EC 5.4.2.8), encoded by LmjF34.3780.
- NAD+ + D Sorbitol -> D Fructose + H + Nicotinamide adenine dinucleotide reduced in the cytosol. D-sorbitol dehydrogenase (EC 1.1.1.14), encoded by LmjF33.0520.

Genes: LmjF07.0760, LmjF36.0150, LmjF23.0110, LmjF32.1580, LmjF26.0310, LmjF03.0800, LmjF36.1960, LmjF34.3780, LmjF33.0520